# Biosynthesis of secondary metabolites - Nocardioides aromaticivorans (part 2 of 3)
KEGG pathway naro01110
Organism: Nocardioides aromaticivorans (Prokaryotes > Bacteria > Actinomycetota > Nocardioides)
Projected from a reference pathway through KEGG orthologs, so not all of it need apply to this organism.

Trehalose biosynthesis, D-glucose-1P => trehalose (module M00565, partly present):
(6) 1-alpha-D-[(1->4)-alpha-D-Glucosyl](n-1)-alpha-D-glucopyranoside <=> alpha,alpha-Trehalose. 1-alpha-D-[(1->4)-alpha-D-Glucosyl](n-1)-alpha-D-glucopyranoside + H2O <=> alpha,alpha-Trehalose + Maltodextrin (R11256, EC 3.2.1.141). Catalysed by maltooligosyltrehalose trehalohydrolase: treZ (CFH99_14895).

Pantothenate biosynthesis, valine/L-aspartate => pantothenate (module M00119, partly present):
(1) L-Valine <=> 3-Methyl-2-oxobutanoic acid. Reaction R01214 (CFH99_14105, CFH99_17540), as in step 5 of module M00019.
(2) 3-Methyl-2-oxobutanoic acid <=> 2-Dehydropantoate. 5,10-Methylenetetrahydrofolate + 3-Methyl-2-oxobutanoic acid + H2O <=> Tetrahydrofolate + 2-Dehydropantoate (R01226, EC 2.1.2.11). Catalysed by 3-methyl-2-oxobutanoate hydroxymethyltransferase: panB (CFH99_15410).
(3) 2-Dehydropantoate <=> (R)-Pantoate. Reaction R02472. No gene is listed for this step.
(4) New starting compound: L-Aspartate <=> beta-Alanine. L-Aspartate <=> beta-Alanine + CO2 (R00489, EC 4.1.1.11). Catalysed by aspartate 1-decarboxylase: CFH99_03015.
(5) (R)-Pantoate + beta-Alanine <=> Pantothenate. ATP + (R)-Pantoate + beta-Alanine <=> AMP + Diphosphate + Pantothenate (R02473, EC 6.3.2.1). Catalysed by pantoate--beta-alanine ligase: CFH99_03010.

Phenylalanine biosynthesis, chorismate => phenylpyruvate => phenylalanine (module M00024, partly present):
(1) Chorismate <=> Prephenate (R01715, EC 5.4.99.5). Catalysed by chorismate mutase: CFH99_20140.
(2) Prephenate <=> Phenylpyruvate. Prephenate <=> Phenylpyruvate + H2O + CO2 (R01373, EC 4.2.1.51). Catalysed by prephenate dehydratase: CFH99_23240.
(3) Phenylpyruvate <=> L-Phenylalanine. L-Phenylalanine + 2-Oxoglutarate <=> Phenylpyruvate + L-Glutamate (R00694, EC 2.6.1.9). Catalysed by histidinol-phosphate aminotransferase: CFH99_10830.

C10-C20 isoprenoid biosynthesis, bacteria (module M00364, partly present):
(1) Dimethylallyl diphosphate + Isopentenyl diphosphate <=> Geranyl diphosphate. Dimethylallyl diphosphate + Isopentenyl diphosphate <=> Diphosphate + Geranyl diphosphate (R01658, EC 2.5.1.1). Catalysed by geranylgeranyl diphosphate synthase, type I: CFH99_10625.
(2) Geranyl diphosphate + Isopentenyl diphosphate <=> trans,trans-Farnesyl diphosphate. Geranyl diphosphate + Isopentenyl diphosphate <=> Diphosphate + trans,trans-Farnesyl diphosphate (R02003, EC 2.5.1.10). Catalysed by geranylgeranyl diphosphate synthase, type I: CFH99_10625.
(3) trans,trans-Farnesyl diphosphate + Isopentenyl diphosphate <=> Geranylgeranyl diphosphate. trans,trans-Farnesyl diphosphate + Isopentenyl diphosphate <=> Diphosphate + Geranylgeranyl diphosphate (R02061, EC 2.5.1.29). Catalysed by geranylgeranyl diphosphate synthase, type I: CFH99_10625.

Further reactions:
  Obtusifoliol <=> 4alpha-Methyl-5alpha-ergosta-8,14,24(28)-trien-3beta-ol. Obtusifoliol + 3 [Reduced NADPH---hemoprotein reductase] + 3 Oxygen <=> 4alpha-Methyl-5alpha-ergosta-8,14,24(28)-trien-3beta-ol + Formate + 3 [Oxidized NADPH---hemoprotein reductase] + 4 H2O (R05731, EC 1.14.14.154). Catalysed by sterol 14alpha-demethylase: CFH99_04145.
  Lanosterol <=> 4,4-Dimethyl-5alpha-cholesta-8,14,24-trien-3beta-ol. Lanosterol + 3 [Reduced NADPH---hemoprotein reductase] + 3 Oxygen <=> 4,4-Dimethyl-5alpha-cholesta-8,14,24-trien-3beta-ol + Formate + 3 [Oxidized NADPH---hemoprotein reductase] + 4 H2O (R05640, EC 1.14.14.154). Catalysed by sterol 14alpha-demethylase: CFH99_04145.
  OPC8-CoA <=> trans-2-Enoyl-OPC8-CoA. OPC8-CoA + FAD <=> trans-2-Enoyl-OPC8-CoA + FADH2 (R07888, EC 1.3.3.6). Catalysed by acyl-CoA oxidase: CFH99_02840.
  3-Oxo-OPC8-CoA <=> OPC6-CoA. OPC6-CoA + Acetyl-CoA <=> CoA + 3-Oxo-OPC8-CoA (R07891, EC 2.3.1.16). Catalysed by acetyl-CoA acyltransferase: CFH99_13395, CFH99_13465, CFH99_04680, CFH99_08940.
  OPC6-CoA <=> trans-2-Enoyl-OPC6-CoA. OPC6-CoA + FAD <=> trans-2-Enoyl-OPC6-CoA + FADH2 (R07892, EC 1.3.3.6). Catalysed by acyl-CoA oxidase: CFH99_02840.
  3-Oxo-OPC6-CoA <=> OPC4-CoA. OPC4-CoA + Acetyl-CoA <=> CoA + 3-Oxo-OPC6-CoA (R07895, EC 2.3.1.16). Catalysed by acetyl-CoA acyltransferase: CFH99_13395, CFH99_13465, CFH99_04680, CFH99_08940.
  OPC4-CoA <=> trans-2-Enoyl-OPC4-CoA. OPC4-CoA + FAD <=> trans-2-Enoyl-OPC4-CoA + FADH2 (R07896, EC 1.3.3.6). Catalysed by acyl-CoA oxidase: CFH99_02840.
  3-Oxo-OPC4-CoA <=> (+)-7-Isojasmonic acid CoA. (+)-7-Isojasmonic acid CoA + Acetyl-CoA <=> CoA + 3-Oxo-OPC4-CoA (R07899, EC 2.3.1.16). Catalysed by acetyl-CoA acyltransferase: CFH99_13395, CFH99_13465, CFH99_04680, CFH99_08940.
  Acetyl-CoA <=> Acetoacetyl-CoA. 2 Acetyl-CoA <=> CoA + Acetoacetyl-CoA (R00238, EC 2.3.1.16, 2.3.1.9). Catalysed by acetyl-CoA C-acetyltransferase: CFH99_01075, CFH99_04325, CFH99_08100, CFH99_10055, CFH99_11450, CFH99_13350, CFH99_13395, CFH99_13465; acetyl-CoA acyltransferase: CFH99_13395, CFH99_13465, CFH99_04680, CFH99_08940.
  Chorismate <=> 2-Amino-2-deoxyisochorismate. 2-Amino-2-deoxyisochorismate + L-Glutamate <=> Chorismate + L-Glutamine (R08956, EC 2.6.1.86). Catalysed by 2-amino-4-deoxychorismate synthase: CFH99_01700.
  2-Phosphoglycolate <=> Glycolate. 2-Phosphoglycolate + H2O <=> Glycolate + Orthophosphate (R01334, EC 3.1.3.18). Catalysed by phosphoglycolate phosphatase: CFH99_13320.
  Glycolate + Oxygen <=> Glyoxylate + Hydrogen peroxide (R00475, EC 1.1.3.15). Catalysed by glycolate dehydrogenase FAD-linked subunit: CFH99_18930.
  Hydrogen peroxide <=> Oxygen. 2 Hydrogen peroxide <=> Oxygen + 2 H2O (R00009, EC 1.11.1.6). Catalysed by catalase: CFH99_00855.
  Glycine <=> L-Serine. 5,10-Methylenetetrahydrofolate + Glycine + H2O <=> Tetrahydrofolate + L-Serine (R00945, EC 2.1.2.1). Catalysed by glycine hydroxymethyltransferase: CFH99_14275.
  Glycine <=> Ammonia. Glycine + Tetrahydrofolate + NAD+ <=> 5,10-Methylenetetrahydrofolate + Ammonia + CO2 + NADH + H+ (R01221, EC 1.4.1.27). Catalysed by glycine cleavage system P protein (glycine dehydrogenase): gcvP (CFH99_12225); dihydrolipoyl dehydrogenase: lpdA (CFH99_18675); glycine cleavage system T protein (aminomethyltransferase): gcvT (CFH99_02165), gcvT (CFH99_14525); glycine cleavage system H protein: gcvH (CFH99_02170), gcvH (CFH99_12200).
  2-Methoxy-6-all-trans-polyprenyl-1,4-benzoquinol <=> 5-Methoxy-2-methyl-3-(all-trans-polyprenyl)benzene-1,4-diol. S-Adenosyl-L-methionine + 2-Methoxy-6-all-trans-polyprenyl-1,4-benzoquinol <=> S-Adenosyl-L-homocysteine + 5-Methoxy-2-methyl-3-(all-trans-polyprenyl)benzene-1,4-diol (R09737, EC 2.1.1.201). Catalysed by demethylmenaquinone methyltransferase / 2-methoxy-6-polyprenyl-1,4-benzoquinol methylase: CFH99_03375.
  D-Fructose 6-phosphate <=> D-Mannose 6-phosphate. D-Mannose 6-phosphate <=> D-Fructose 6-phosphate (R00772, EC 5.3.1.8). Catalysed by mannose-6-phosphate isomerase: manA (CFH99_20540).
  D-Mannose 6-phosphate <=> D-Mannose 1-phosphate (R01818, EC 5.4.2.8). Catalysed by phosphomannomutase: CFH99_18220, CFH99_18780.
  D-Mannose 1-phosphate <=> GDP-mannose. GTP + D-Mannose 1-phosphate <=> Diphosphate + GDP-mannose (R00885, EC 2.7.7.13). Catalysed by mannose-1-phosphate guanylyltransferase: CFH99_18265.
  GDP-mannose <=> GDP-L-galactose (R00889, EC 5.1.3.18). Catalysed by GDP-D-mannose 3', 5'-epimerase: CFH99_20725.
  Anthranilate <=> Anthraniloyl-CoA. ATP + Anthranilate + CoA <=> AMP + Diphosphate + Anthraniloyl-CoA (R00982, EC 6.2.1.32). Catalysed by 2-aminobenzoate-CoA ligase: CFH99_00735.
  Anthraniloyl-CoA <=> 2-Methylquinolin-4-ol. Anthraniloyl-CoA + 2 Malonyl-CoA <=> 2-Methylquinolin-4-ol + 3 CO2 + 3 CoA (R12049, EC 2.3.1.-). Catalysed by acyl carrier protein: CFH99_02985, CFH99_15935, CFH99_20685.
  Indoleglycerol phosphate <=> Indole. Indoleglycerol phosphate <=> Indole + D-Glyceraldehyde 3-phosphate (R02340, EC 4.2.1.20). Catalysed by tryptophan synthase alpha chain: CFH99_10900; tryptophan synthase beta chain: trpB.
  L-Methionine <=> S-Adenosyl-L-methionine. Orthophosphate + Diphosphate + S-Adenosyl-L-methionine <=> ATP + L-Methionine + H2O (R00177, EC 2.5.1.6). Catalysed by S-adenosylmethionine synthetase: CFH99_13715.
  Fe-coproporphyrin III <=> Heme. Fe-coproporphyrin III + 2 Hydrogen peroxide <=> Heme + 2 CO2 + 4 H2O (R11522, EC 1.3.98.5). Catalysed by hydrogen peroxide-dependent heme synthase: CFH99_06045.
  L-Arogenate <=> L-Phenylalanine. L-Arogenate <=> L-Phenylalanine + H2O + CO2 (R00691, EC 4.2.1.51). Catalysed by prephenate dehydratase: CFH99_23240.
  3-Dehydroshikimate <=> 3,4-Dihydroxybenzoate. 3-Dehydroshikimate <=> 3,4-Dihydroxybenzoate + H2O (R01627, EC 4.2.1.118). Catalysed by 3-dehydroshikimate dehydratase: CFH99_04010.
  L-Lysine <=> Cadaverine. L-Lysine <=> Cadaverine + CO2 (R00462, EC 4.1.1.18). Catalysed by lysine decarboxylase: CFH99_01785.
  Cadaverine => N-Hydroxycadaverine. Cadaverine + FADH2 + Oxygen <=> N-Hydroxycadaverine + FAD + H2O (R13598, EC 1.14.13.-). Catalysed by putrescine/cadaverine/1,3-diaminopropane N-hydroxylase: CFH99_01790.
  L-Glutamate + L-Cysteine => gamma-L-Glutamyl-L-cysteine. ATP + L-Glutamate + L-Cysteine <=> ADP + Orthophosphate + gamma-L-Glutamyl-L-cysteine (R00894, EC 6.3.2.2). Catalysed by glutamate---cysteine ligase: CFH99_03325.
  L-Histidine => Hercynine. L-Histidine + 3 S-Adenosyl-L-methionine + H+ <=> Hercynine + 3 S-Adenosyl-L-homocysteine (R01169, EC 2.1.1.44). Catalysed by L-histidine Nalpha-methyltransferase: egtD (CFH99_00195).
  trans,trans-Farnesyl diphosphate <=> di-trans,poly-cis-Undecaprenyl diphosphate. trans,trans-Farnesyl diphosphate + 8 Isopentenyl diphosphate <=> di-trans,poly-cis-Undecaprenyl diphosphate + 8 Diphosphate (R06447, EC 2.5.1.31). Catalysed by undecaprenyl diphosphate synthase: CFH99_16195.
  Lanosterol <=> 4,4-Dimethyl-5alpha-cholesta-8,14,24-trien-3beta-ol. Lanosterol + 6 Reduced ferredoxin + 6 H+ + 3 Oxygen <=> 4,4-Dimethyl-5alpha-cholesta-8,14,24-trien-3beta-ol + Formate + 6 Oxidized ferredoxin + 4 H2O (R12323, EC 1.14.15.36). Catalysed by sterol 14alpha-demethylase: CFH99_04145.
  Acyl-carrier protein + Malonyl-CoA <=> Malonyl-[acyl-carrier protein]. Malonyl-CoA + Acyl-carrier protein <=> CoA + Malonyl-[acyl-carrier protein] (R01626, EC 2.3.1.39). Catalysed by [acyl-carrier-protein] S-malonyltransferase: CFH99_15925.
  Ultra-long-chain mono-unsaturated trans-2-enoyl-[acyl-carrier protein] <=> Ultra-long-chain mono-unsaturated acyl-[acyl-carrier protein]. Ultra-long-chain mono-unsaturated acyl-[acyl-carrier protein] + NAD+ <=> Ultra-long-chain mono-unsaturated trans-2-enoyl-[acyl-carrier protein] + NADH + H+ (R13269, EC 1.3.1.118). Catalysed by meromycolic acid enoyl-[acyl-carrier protein] reductase: CFH99_12925.
  Ultra-long-chain di-unsaturated trans-2-enoyl-[acyl-carrier protein] <=> Ultra-long-chain di-unsaturated acyl-[acyl-carrier protein]. Ultra-long-chain di-unsaturated acyl-[acyl-carrier protein] + NAD+ <=> Ultra-long-chain di-unsaturated trans-2-enoyl-[acyl-carrier protein] + NADH + H+ (R13273, EC 1.3.1.118). Catalysed by meromycolic acid enoyl-[acyl-carrier protein] reductase: CFH99_12925.
  Acetyl-CoA <=> Malonyl-CoA. ATP + Acetyl-CoA + HCO3- <=> ADP + Orthophosphate + Malonyl-CoA (R00742, EC 6.4.1.2). Catalysed by acetyl-CoA/propionyl-CoA/long-chain acyl-CoA carboxylase, biotin carboxylase, biotin carboxyl carrier protein: CFH99_18520, CFH99_23395, CFH99_24545.
  Acetaldehyde <=> Acetate. Acetaldehyde + NAD+ + H2O <=> Acetate + NADH + H+ (R00710, EC 1.2.1.3). Catalysed by aldehyde dehydrogenase (NAD+): CFH99_01505, CFH99_04160, CFH99_18795, CFH99_19310, CFH99_24625.
  Acetate <=> Acetyl-CoA. ATP + Acetate + CoA <=> AMP + Diphosphate + Acetyl-CoA (R00235, EC 6.2.1.1). Catalysed by acetyl-CoA synthetase: acs (CFH99_01765), CFH99_05015.
  Propanoyl-CoA + Acetyl-CoA <=> 2-Methylacetoacetyl-CoA. Propanoyl-CoA + Acetyl-CoA <=> CoA + 2-Methylacetoacetyl-CoA (R00927, EC 2.3.1.16). Catalysed by acetyl-CoA acyltransferase: CFH99_13395, CFH99_13465, CFH99_04680, CFH99_08940.
  cis-beta-D-Glucosyl-2-hydroxycinnamate <=> cis-2-Hydroxycinnamate. cis-beta-D-Glucosyl-2-hydroxycinnamate + H2O <=> cis-2-Hydroxycinnamate + D-Glucose (R04998, EC 3.2.1.21). Catalysed by beta-glucosidase: CFH99_10535, CFH99_23500.
  Acetaldehyde <=> Acetate. Acetaldehyde + NADP+ + H2O <=> Acetate + NADPH + H+ (R00711, EC 1.2.1.-). Catalysed by aldehyde dehydrogenase: CFH99_22110.
  Malonyl-CoA <=> Dodecanoyl-[acyl-carrier protein]. Malonyl-CoA + Acetyl-CoA <=> Dodecanoyl-[acyl-carrier protein] (R11671). Catalysed by 3-oxoacyl-[acyl-carrier protein] reductase: CFH99_02160, CFH99_02995, CFH99_04315, CFH99_07450, CFH99_11445, CFH99_12930, CFH99_12965, CFH99_20675; [acyl-carrier-protein] S-malonyltransferase: CFH99_15925.
  Pyruvate <=> Phosphoenolpyruvate. ATP + Pyruvate <=> ADP + Phosphoenolpyruvate (R00200, EC 2.7.1.40). Catalysed by pyruvate kinase: pyk (CFH99_02395), pyk (CFH99_10970), pyk (CFH99_22120).
  Pyruvate <=> Acetyl-CoA. Pyruvate + CoA + NAD+ <=> Acetyl-CoA + CO2 + NADH + H+ (R00209, EC 1.2.1.104). Catalysed by pyruvate dehydrogenase E1 component: aceE (CFH99_15875), aceE (CFH99_23685); dihydrolipoyl dehydrogenase: lpdA; pyruvate dehydrogenase E2 component (dihydrolipoyllysine-residue acetyltransferase): sucB (CFH99_14540), aceF (CFH99_23690).
  Pyruvate <=> Acetyl-CoA. 2 Reduced ferredoxin + Acetyl-CoA + CO2 + 2 H+ <=> 2 Oxidized ferredoxin + Pyruvate + CoA (R01196, EC 1.2.7.11). Catalysed by 2-oxoglutarate/2-oxoacid ferredoxin oxidoreductase subunit alpha: CFH99_03480; 2-oxoglutarate/2-oxoacid ferredoxin oxidoreductase subunit beta: CFH99_03475.
  Oxaloacetate <=> Phosphoenolpyruvate. GTP + Oxaloacetate <=> GDP + Phosphoenolpyruvate + CO2 (R00431, EC 4.1.1.32). Catalysed by phosphoenolpyruvate carboxykinase (GTP): CFH99_22890.
  Oxaloacetate <=> Phosphoenolpyruvate. ITP + Oxaloacetate <=> IDP + Phosphoenolpyruvate + CO2 (R00726, EC 4.1.1.32). Catalysed by phosphoenolpyruvate carboxykinase (GTP): CFH99_22890.
  Sinapyl alcohol <=> Syringyl lignin (R03919, EC 1.11.1.21). Catalysed by catalase-peroxidase: katG (CFH99_16575).
  Dopamine <=> 3,4-Dihydroxyphenylacetaldehyde. Dopamine + H2O + Oxygen <=> 3,4-Dihydroxyphenylacetaldehyde + Ammonia + Hydrogen peroxide (R04300, EC 1.4.3.21, 1.4.3.4). Catalysed by monoamine oxidase: CFH99_01615, CFH99_04415, CFH99_04610; primary-amine oxidase: CFH99_21825.
  L-Tyrosine <=> 3-(4-Hydroxyphenyl)pyruvate. L-Tyrosine + 2-Oxoglutarate <=> 3-(4-Hydroxyphenyl)pyruvate + L-Glutamate (R00734, EC 2.6.1.9). Catalysed by histidinol-phosphate aminotransferase: CFH99_10830.
  Coniferyl alcohol <=> Guaiacyl lignin (R02596, EC 1.11.1.21). Catalysed by catalase-peroxidase: katG.
  4-Coumaryl alcohol <=> p-Hydroxyphenyl lignin (R04007, EC 1.11.1.21). Catalysed by catalase-peroxidase: katG.
  Isopentenyl diphosphate + Geranyl diphosphate <=> 2-cis,6-trans-Farnesyl diphosphate. Geranyl diphosphate + Isopentenyl diphosphate <=> 2-cis,6-trans-Farnesyl diphosphate + Diphosphate (R08528, EC 2.5.1.68). Catalysed by short-chain Z-isoprenyl diphosphate synthase: CFH99_07155.
  Dimethylallyl diphosphate <=> tRNA containing 6-isopentenyladenosine. Dimethylallyl diphosphate + tRNA adenine <=> Diphosphate + tRNA containing 6-isopentenyladenosine (R01122, EC 2.5.1.75). Catalysed by tRNA dimethylallyltransferase: CFH99_05600.
  Dimethylallyl diphosphate <=> 1-Hydroxy-2-methyl-2-butenyl 4-diphosphate. Dimethylallyl diphosphate + 2 Oxidized ferredoxin + H2O <=> 1-Hydroxy-2-methyl-2-butenyl 4-diphosphate + 2 Reduced ferredoxin + 2 H+ (R08210, EC 1.17.7.4). Catalysed by 4-hydroxy-3-methylbut-2-en-1-yl diphosphate reductase: CFH99_06590.
  Menaquinone <=> Menaquinol. Menaquinone + H+ + NADH <=> Menaquinol + NAD+ (R02964, EC 1.6.5.2). Catalysed by NAD(P)H dehydrogenase (quinone): CFH99_15760.
  6-Amino-6-deoxyfutalosine <=> Futalosine. 6-Amino-6-deoxyfutalosine + H2O <=> Futalosine + Ammonia (R10695, EC 3.5.4.40). Catalysed by aminodeoxyfutalosine deaminase: CFH99_08020.
  Phylloquinol <=> Phylloquinone. Phylloquinone + NADH + H+ <=> Phylloquinol + NAD+ (R03816, EC 1.6.5.2). Catalysed by NAD(P)H dehydrogenase (quinone): CFH99_15760.
  Diacetyl <=> (S)-Acetoin. Diacetyl + NADH + H+ <=> (S)-Acetoin + NAD+ (R09078, EC 1.1.1.304). Catalysed by meso-butanediol dehydrogenase / (S,S)-butanediol dehydrogenase / diacetyl reductase: CFH99_17365.
  L-Valine <=> 3-Methyl-2-oxobutanoic acid. L-Valine + Pyruvate <=> 3-Methyl-2-oxobutanoic acid + L-Alanine (R01215, EC 2.6.1.66). Catalysed by alanine-synthesizing transaminase: CFH99_24895.
  2-Oxoglutarate <=> Succinyl-CoA. 2 Reduced ferredoxin + Succinyl-CoA + CO2 + 2 H+ <=> 2 Oxidized ferredoxin + 2-Oxoglutarate + CoA (R01197, EC 1.2.7.11, 1.2.7.3). Catalysed by 2-oxoglutarate/2-oxoacid ferredoxin oxidoreductase subunit alpha: CFH99_03480; 2-oxoglutarate/2-oxoacid ferredoxin oxidoreductase subunit beta: CFH99_03475.
  2-Oxoglutarate <=> Succinyl-CoA. 2-Oxoglutarate + CoA + NAD+ <=> Succinyl-CoA + CO2 + NADH + H+ (R08549, EC 1.2.1.105). Catalysed by dihydrolipoyl dehydrogenase: lpdA; multifunctional 2-oxoglutarate metabolism enzyme: CFH99_09750.
  L-Glutamate <=> 2-Oxoglutarate. 2 L-Glutamate + NADP+ <=> L-Glutamine + 2-Oxoglutarate + NADPH + H+ (R00114, EC 1.4.1.13). Catalysed by glutamate synthase (NADPH) large chain: CFH99_10960; glutamate synthase (NADPH) small chain: gltD (CFH99_10965).
  L-Glutamate <=> L-Glutamyl 5-phosphate. ATP + L-Glutamate <=> ADP + L-Glutamyl 5-phosphate (R00239, EC 2.7.2.11). Catalysed by glutamate 5-kinase: CFH99_17960.
  L-Glutamate <=> N-Acetyl-L-glutamate. Acetyl-CoA + L-Glutamate <=> CoA + N-Acetyl-L-glutamate (R00259, EC 2.3.1.1). Catalysed by glutamate N-acetyltransferase / amino-acid N-acetyltransferase: CFH99_11845; N-acetylglutamate synthase: CFH99_08520.
  N-Acetyl-L-glutamate <=> N-Acetyl-L-glutamate 5-phosphate. ATP + N-Acetyl-L-glutamate <=> ADP + N-Acetyl-L-glutamate 5-phosphate (R02649, EC 2.7.2.8). Catalysed by acetylglutamate kinase: argB (CFH99_11850).
  Uroporphyrinogen I <=> Coproporphyrinogen I. Uroporphyrinogen I <=> Coproporphyrinogen I + 4 CO2 (R04972, EC 4.1.1.37). Catalysed by uroporphyrinogen decarboxylase: CFH99_05970.
  Coproporphyrinogen III <=> Coproporphyrin III. Coproporphyrinogen III + 3 Oxygen <=> Coproporphyrin III + 3 Hydrogen peroxide (R04178, EC 1.3.3.15). Catalysed by protoporphyrinogen/coproporphyrinogen III oxidase: CFH99_06025.
  Protoporphyrin <=> Magnesium protoporphyrin. ATP + Protoporphyrin + Magnesium cation + H2O <=> ADP + Orthophosphate + Magnesium protoporphyrin + 2 H+ (R03877, EC 6.6.1.1). Catalysed by magnesium chelatase subunit D: CFH99_15710; magnesium chelatase subunit I: CFH99_06840.
  Heme <=> Heme O. Heme + H2O + trans,trans-Farnesyl diphosphate <=> Heme O + Diphosphate (R07411, EC 2.5.1.141). Catalysed by heme o synthase: CFH99_13105.
  Heme O <=> Heme A. Heme O + H2O + 2 Acceptor <=> Heme A + 2 Reduced acceptor (R07412, EC 1.17.99.9). Catalysed by heme a synthase: CFH99_13095.
  3-Phospho-D-glycerate <=> 3-Phospho-D-glyceroyl phosphate. ATP + 3-Phospho-D-glycerate <=> ADP + 3-Phospho-D-glyceroyl phosphate (R01512, EC 2.7.2.3). Catalysed by phosphoglycerate kinase: pgk (CFH99_13150).
  3-Phospho-D-glycerate <=> 3-Phosphonooxypyruvate. 3-Phospho-D-glycerate + NAD+ <=> 3-Phosphonooxypyruvate + NADH + H+ (R01513, EC 1.1.1.95). Catalysed by D-3-phosphoglycerate dehydrogenase / 2-oxoglutarate reductase: CFH99_12050, CFH99_17620.
  L-Serine <=> Pyruvate. L-Serine <=> Pyruvate + Ammonia (R00220, EC 4.3.1.17, 4.3.1.19). Catalysed by L-serine dehydratase: CFH99_02175, CFH99_12425; threonine dehydratase: CFH99_21215.
  L-Serine <=> O-Phospho-L-serine. O-Phospho-L-serine + H2O <=> L-Serine + Orthophosphate (R00582, EC 3.1.3.3). Catalysed by phosphoserine phosphatase: serB (CFH99_12910).
  O-Phospho-L-serine <=> 3-Phosphonooxypyruvate. O-Phospho-L-serine + 2-Oxoglutarate <=> 3-Phosphonooxypyruvate + L-Glutamate (R04173, EC 2.6.1.52). Catalysed by phosphoserine aminotransferase: CFH99_03850.
  L-Serine <=> L-Cysteine. L-Serine + Hydrogen sulfide <=> L-Cysteine + H2O (R00891, EC 4.2.1.22). Catalysed by cystathionine beta-synthase: CFH99_08505.
  L-Serine <=> L-Cystathionine. L-Serine + L-Homocysteine <=> L-Cystathionine + H2O (R01290, EC 4.2.1.22). Catalysed by cystathionine beta-synthase: CFH99_08505.
  L-Homocysteine <=> L-Methionine. 5-Methyltetrahydrofolate + L-Homocysteine <=> Tetrahydrofolate + L-Methionine (R00946, EC 2.1.1.13). Catalysed by 5-methyltetrahydrofolate--homocysteine methyltransferase: CFH99_12680.
  2-(2'-Methylthio)ethylmalic acid <=> 3-(2'-Methylthio)ethylmalic acid (R08620, EC 4.2.1.170). Catalysed by 3-isopropylmalate/(R)-2-methylmalate dehydratase large subunit: leuC.
  2-Oxo-5-methylthiopentanoic acid <=> Homomethionine. 2-Oxo-5-methylthiopentanoic acid + L-Amino acid <=> Homomethionine + 2-Oxo acid (R08622, EC 2.6.1.-). Catalysed by branched-chain amino acid aminotransferase: CFH99_14105, CFH99_17540.
  D-Glycerate <=> 2-Phospho-D-glycerate. D-Glycerate + ATP <=> 2-Phospho-D-glycerate + ADP (R08572, EC 2.7.1.165). Catalysed by glycerate 2-kinase: CFH99_02350, CFH99_10275.
  2-Phospho-D-glycerate <=> Phosphoenolpyruvate. 2-Phospho-D-glycerate <=> Phosphoenolpyruvate + H2O (R00658, EC 4.2.1.11). Catalysed by enolase 1/2/3: CFH99_08425.
  2-Phospho-D-glycerate <=> 3-Phospho-D-glycerate (R01518, EC 5.4.2.11). Catalysed by 2,3-bisphosphoglycerate-dependent phosphoglycerate mutase: CFH99_20375.
  Ammonia <=> L-Glutamine. L-Glutamine + H2O <=> L-Glutamate + Ammonia (R00256, EC 3.5.1.2, 6.3.5.5). Catalysed by glutaminase: glsA (CFH99_23085); carbamoyl-phosphate synthase large subunit: carB; carbamoyl-phosphate synthase small subunit: CFH99_13765; phosphoribosylformylglycinamidine synthase subunit PurQ / glutaminase: CFH99_21030.
  L-Proline <=> (S)-1-Pyrroline-5-carboxylate. L-Proline + NAD+ <=> (S)-1-Pyrroline-5-carboxylate + NADH + H+ (R01248, EC 1.5.1.2). Catalysed by pyrroline-5-carboxylate reductase: proC (CFH99_03140).
  L-Proline <=> (S)-1-Pyrroline-5-carboxylate. L-Proline + NADP+ <=> (S)-1-Pyrroline-5-carboxylate + NADPH + H+ (R01251, EC 1.5.1.2). Catalysed by pyrroline-5-carboxylate reductase: proC.
  L-Proline <=> (S)-1-Pyrroline-5-carboxylate. L-Proline + Quinone <=> (S)-1-Pyrroline-5-carboxylate + Hydroquinone (R01253, EC 1.5.5.2). Catalysed by proline dehydrogenase: CFH99_03135, CFH99_09070.
  ATP + Glycerol <=> ADP + sn-Glycerol 3-phosphate (R00847, EC 2.7.1.30). Catalysed by glycerol kinase: glpK (CFH99_12975).
  Links sn-Glycerol 3-phosphate and Glycerol. sn-Glycerol 3-phosphate + H2O <=> Glycerol + Orthophosphate (R00841, EC 3.1.3.21). Catalysed by glycerol-1-phosphatase: CFH99_11910.
  Links D-Glyceraldehyde and D-Glycerate. D-Glyceraldehyde + NAD+ + H2O <=> D-Glycerate + NADH + H+ (R01752, EC 1.2.1.3). Catalysed by aldehyde dehydrogenase (NAD+): CFH99_01505, CFH99_04160, CFH99_18795, CFH99_19310, CFH99_24625.
  Phosphatidate <=> CDP-diacylglycerol. CTP + Phosphatidate <=> Diphosphate + CDP-diacylglycerol (R01799, EC 2.7.7.41). Catalysed by phosphatidate cytidylyltransferase: CFH99_16945.
  Phosphatidate <=> 1-Acyl-sn-glycerol 3-phosphate. Phosphatidate + CoA <=> 1-Acyl-sn-glycerol 3-phosphate + Acyl-CoA (R02241, EC 2.3.1.51). Catalysed by 1-acyl-sn-glycerol-3-phosphate acyltransferase: CFH99_10485, CFH99_12005, CFH99_14865, CFH99_15155.
  Phosphatidylcholine <=> 1,2-Diacyl-sn-glycerol. Phosphatidylcholine + H2O <=> 1,2-Diacyl-sn-glycerol + Choline phosphate (R01312, EC 3.1.4.3). Catalysed by phospholipase C: CFH99_10270.
  1,2-Diacyl-sn-glycerol <=> Phosphatidate. ATP + 1,2-Diacyl-sn-glycerol <=> ADP + Phosphatidate (R02240, EC 2.7.1.107). Catalysed by diacylglycerol kinase (ATP): CFH99_12555.
  Links Triacylglycerol and 1,2-Diacyl-sn-glycerol. Triacylglycerol + CoA <=> 1,2-Diacyl-sn-glycerol + Acyl-CoA (R02251, EC 2.3.1.20). Catalysed by wax synthase / diacylglycerol O-acyltransferase: CFH99_01515, CFH99_05870, CFH99_08655, CFH99_09500, CFH99_11665.
  Phosphatidylethanolamine <=> 1,2-Diacyl-sn-glycerol. Phosphatidylethanolamine + H2O <=> 1,2-Diacyl-sn-glycerol + Ethanolamine phosphate (R02052, EC 3.1.4.3). Catalysed by phospholipase C: CFH99_10270.
  ADP <=> ATP. ATP + NDP <=> ADP + Nucleoside triphosphate (R00331, EC 2.7.4.6). Catalysed by nucleoside-diphosphate kinase: CFH99_18100.
  L-Ornithine <=> L-Glutamate 5-semialdehyde. L-Ornithine + 2-Oxoglutarate <=> L-Glutamate 5-semialdehyde + L-Glutamate (R00667, EC 2.6.1.13). Catalysed by ornithine--oxo-acid transaminase: rocD (CFH99_05930).
  L-Glutamate 5-semialdehyde <=> L-Glutamyl 5-phosphate. L-Glutamate 5-semialdehyde + Orthophosphate + NADP+ <=> L-Glutamyl 5-phosphate + NADPH + H+ (R03313, EC 1.2.1.41). Catalysed by glutamate-5-semialdehyde dehydrogenase: CFH99_16735.
  N-Acetyl-L-glutamate 5-semialdehyde <=> N-Acetyl-L-glutamate 5-phosphate. N-Acetyl-L-glutamate 5-semialdehyde + Orthophosphate + NADP+ <=> N-Acetyl-L-glutamate 5-phosphate + NADPH + H+ (R03443, EC 1.2.1.38). Catalysed by N-acetyl-gamma-glutamyl-phosphate reductase: CFH99_11835.
  N-Methylputrescine <=> 1-Methylpyrrolinium. N-Methylputrescine + Oxygen + H+ <=> 1-Methylpyrrolinium + Hydrogen peroxide + Ammonia (R04027, EC 1.4.3.21). Catalysed by primary-amine oxidase: CFH99_21825.
  L-Ornithine <=> L-Proline. L-Ornithine <=> L-Proline + Ammonia (R00671, EC 4.3.1.12). Catalysed by ornithine cyclodeaminase: CFH99_12085.
  sn-Glycerol 3-phosphate <=> Glycerone phosphate. sn-Glycerol 3-phosphate + NAD+ <=> Glycerone phosphate + NADH + H+ (R00842, EC 1.1.1.94). Catalysed by glycerol-3-phosphate dehydrogenase (NAD(P)+): CFH99_17265.
  sn-Glycerol 3-phosphate <=> Glycerone phosphate. sn-Glycerol 3-phosphate + NADP+ <=> Glycerone phosphate + NADPH + H+ (R00844, EC 1.1.1.94). Catalysed by glycerol-3-phosphate dehydrogenase (NAD(P)+): CFH99_17265.
  sn-Glycerol 3-phosphate <=> Glycerone phosphate. sn-Glycerol 3-phosphate + FAD <=> Glycerone phosphate + FADH2 (R00848, EC 1.1.5.3). Catalysed by glycerol-3-phosphate dehydrogenase: CFH99_12970, CFH99_23550.
  D-Ribulose 5-phosphate <=> D-Xylulose 5-phosphate (R01529, EC 5.1.3.1). Catalysed by ribulose-phosphate 3-epimerase: rpe (CFH99_13615).
